Carbon metabolism - Streptococcus pseudoporcinus
KEGG pathway spsu01200
Organism: Streptococcus pseudoporcinus (Prokaryotes > Bacteria > Bacilli > Streptococcus)
Genes are placed on KEGG's reference pathway by orthology. The organism may not use every step.
Class: Pathway map

[Glycolysis (Embden-Meyerhof pathway), glucose => pyruvate (module M00001, complete in this genome)]
(1) alpha-D-Glucose => alpha-D-Glucose 6-phosphate. ATP + alpha-D-Glucose <=> ADP + alpha-D-Glucose 6-phosphate (R01786, EC 2.7.1.2). Catalysed by glucokinase: glkA (NCTC13786_00713).
(2) alpha-D-Glucose 6-phosphate <=> D-Fructose 6-phosphate (R13199, EC 5.3.1.9). Catalysed by glucose-6-phosphate isomerase: pgi (NCTC13786_01345).
(3) D-Fructose 6-phosphate => D-Fructose 1,6-bisphosphate. ATP + D-Fructose 6-phosphate <=> ADP + D-Fructose 1,6-bisphosphate (R00756, EC 2.7.1.11). Catalysed by 6-phosphofructokinase 1: pfkA (NCTC13786_00309).
(4) D-Fructose 1,6-bisphosphate <=> Glycerone phosphate + D-Glyceraldehyde 3-phosphate (R01068, EC 4.1.2.13). Catalysed by fructose-bisphosphate aldolase, class II: fba_1 (NCTC13786_00837), fba_2 (NCTC13786_01005).
(5) Glycerone phosphate <=> D-Glyceraldehyde 3-phosphate. D-Glyceraldehyde 3-phosphate <=> Glycerone phosphate (R01015, EC 5.3.1.1). Catalysed by triosephosphate isomerase (TIM): NCTC13786_01004, tpiA (NCTC13786_01916).
(6) D-Glyceraldehyde 3-phosphate <=> 3-Phospho-D-glyceroyl phosphate. D-Glyceraldehyde 3-phosphate + Orthophosphate + NAD+ <=> 3-Phospho-D-glyceroyl phosphate + NADH + H+ (R01061, EC 1.2.1.12). Catalysed by glyceraldehyde 3-phosphate dehydrogenase (phosphorylating): gapA (NCTC13786_01423).
(7) 3-Phospho-D-glyceroyl phosphate <=> 3-Phospho-D-glycerate. ATP + 3-Phospho-D-glycerate <=> ADP + 3-Phospho-D-glyceroyl phosphate (R01512, EC 2.7.2.3). Catalysed by phosphoglycerate kinase: pgk (NCTC13786_01425).
(8) 3-Phospho-D-glycerate <=> 2-Phospho-D-glycerate. 2-Phospho-D-glycerate <=> 3-Phospho-D-glycerate (R01518, EC 5.4.2.11). Catalysed by 2,3-bisphosphoglycerate-dependent phosphoglycerate mutase: gpmA_1 (NCTC13786_00678), NCTC13786_00958.
(9) 2-Phospho-D-glycerate <=> Phosphoenolpyruvate. 2-Phospho-D-glycerate <=> Phosphoenolpyruvate + H2O (R00658, EC 4.2.1.11). Catalysed by enolase 1/2/3: eno (NCTC13786_01972).
(10) Phosphoenolpyruvate => Pyruvate. ATP + Pyruvate <=> ADP + Phosphoenolpyruvate (R00200, EC 2.7.1.40). Catalysed by pyruvate kinase: pyk (NCTC13786_00308).

[Pentose phosphate pathway, non-oxidative phase, fructose-6P => ribose-5P (module M00007, complete in this genome)]
(1) D-Fructose 6-phosphate + D-Glyceraldehyde 3-phosphate <=> D-Erythrose 4-phosphate + D-Xylulose 5-phosphate (R01067, EC 2.2.1.1). Catalysed by transketolase: tkt (NCTC13786_01606).
(2) D-Erythrose 4-phosphate + D-Fructose 6-phosphate <=> Sedoheptulose 7-phosphate + D-Glyceraldehyde 3-phosphate. Sedoheptulose 7-phosphate + D-Glyceraldehyde 3-phosphate <=> D-Erythrose 4-phosphate + D-Fructose 6-phosphate (R08575, EC 2.2.1.2). Catalysed by transaldolase: tal_1 (NCTC13786_00882), mipB (NCTC13786_01019), tal_2 (NCTC13786_01605).
(3) Sedoheptulose 7-phosphate + D-Glyceraldehyde 3-phosphate <=> D-Ribose 5-phosphate + D-Xylulose 5-phosphate (R01641, EC 2.2.1.1). Catalysed by transketolase: tkt.
(4) D-Xylulose 5-phosphate <=> D-Ribulose 5-phosphate. D-Ribulose 5-phosphate <=> D-Xylulose 5-phosphate (R01529, EC 5.1.3.1). Catalysed by ribulose-phosphate 3-epimerase: rpe (NCTC13786_01414).
(5) D-Ribulose 5-phosphate <=> D-Ribose 5-phosphate. D-Ribose 5-phosphate <=> D-Ribulose 5-phosphate (R01056, EC 5.3.1.6). Catalysed by ribose 5-phosphate isomerase A: rpiA (NCTC13786_00358).

[Serine biosynthesis, glycerate-3P => serine (module M00020, complete in this genome)]
(1) 3-Phospho-D-glycerate => 3-Phosphonooxypyruvate. 3-Phospho-D-glycerate + NAD+ <=> 3-Phosphonooxypyruvate + NADH + H+ (R01513, EC 1.1.1.95). Catalysed by D-3-phosphoglycerate dehydrogenase / 2-oxoglutarate reductase: serA (NCTC13786_01753).
(2) 3-Phosphonooxypyruvate => O-Phospho-L-serine. O-Phospho-L-serine + 2-Oxoglutarate <=> 3-Phosphonooxypyruvate + L-Glutamate (R04173, EC 2.6.1.52). Catalysed by phosphoserine aminotransferase: serC (NCTC13786_01751).
(3) O-Phospho-L-serine => L-Serine. O-Phospho-L-serine + H2O <=> L-Serine + Orthophosphate (R00582, EC 3.1.3.3). Catalysed by phosphoserine phosphatase: serB (NCTC13786_01970).

[Cysteine biosynthesis, serine => cysteine (module M00021, complete in this genome)]
(1) L-Serine => O-Acetyl-L-serine. L-Serine + Acetyl-CoA <=> O-Acetyl-L-serine + CoA (R00586, EC 2.3.1.30). Catalysed by serine O-acetyltransferase: cysE (NCTC13786_00879).
(2) O-Acetyl-L-serine + Hydrogen sulfide => L-Cysteine. O-Acetyl-L-serine + Hydrogen sulfide <=> L-Cysteine + Acetate (R00897, EC 2.5.1.47). Catalysed by cysteine synthase: cysM (NCTC13786_01648).

[Phosphate acetyltransferase-acetate kinase pathway, acetyl-CoA => acetate (module M00579, complete in this genome)]
(1) Acetyl-CoA <=> Acetyl phosphate. Acetyl-CoA + Orthophosphate <=> CoA + Acetyl phosphate (R00230, EC 2.3.1.8). Catalysed by phosphate acetyltransferase: pta_1 (NCTC13786_00177).
(2) Acetyl phosphate <=> Acetate. ATP + Acetate <=> ADP + Acetyl phosphate (R00315, EC 2.7.2.1). Catalysed by acetate kinase: ackA (NCTC13786_01058).

[Semi-phosphorylative Entner-Doudoroff pathway, gluconate => glycerate-3P (module M00308, partly present)]
(1) D-Gluconic acid => 2-Dehydro-3-deoxy-D-gluconate. Reaction R01538. No gene is listed for this step.
(2) 2-Dehydro-3-deoxy-D-gluconate => 2-Dehydro-3-deoxy-6-phospho-D-gluconate. ATP + 2-Dehydro-3-deoxy-D-gluconate <=> ADP + 2-Dehydro-3-deoxy-6-phospho-D-gluconate (R01541, EC 2.7.1.45). Catalysed by 2-dehydro-3-deoxygluconokinase: iolC (NCTC13786_00629).
(3) 2-Dehydro-3-deoxy-6-phospho-D-gluconate <=> D-Glyceraldehyde 3-phosphate + Pyruvate (R05605, EC 4.1.2.14). Catalysed by 2-dehydro-3-deoxyphosphogluconate aldolase / (4S)-4-hydroxy-2-oxoglutarate aldolase: dgoA (NCTC13786_00626).
(4) D-Glyceraldehyde 3-phosphate <=> 3-Phospho-D-glyceroyl phosphate. Reaction R01061 (gapA), as in step 6 of module M00001.
(5) 3-Phospho-D-glyceroyl phosphate <=> 3-Phospho-D-glycerate. Reaction R01512 (pgk), as in step 7 of module M00001.

[C4-dicarboxylic acid cycle, phosphoenolpyruvate carboxykinase type (module M00170, partly present)]
(1) Phosphoenolpyruvate => Oxaloacetate. Orthophosphate + Oxaloacetate <=> H2O + Phosphoenolpyruvate + CO2 (R00345, EC 4.1.1.31). Catalysed by phosphoenolpyruvate carboxylase: ppc (NCTC13786_01913).
(2) Oxaloacetate <=> L-Aspartate. Reaction R00355. No gene is listed for this step.
(3) L-Aspartate <=> Oxaloacetate. Reaction R00355. No gene is listed for this step.
(4) Oxaloacetate => Phosphoenolpyruvate. ATP + Oxaloacetate <=> ADP + Phosphoenolpyruvate + CO2 (R00341, EC 4.1.1.49). Catalysed by phosphoenolpyruvate carboxykinase (ATP): pckA (NCTC13786_01466).

[Further reactions]
Acetyl-CoA => Malonyl-CoA. ATP + Acetyl-CoA + HCO3- <=> ADP + Orthophosphate + Malonyl-CoA (R00742, EC 6.4.1.2). Catalysed by acetyl-CoA carboxylase, biotin carboxylase subunit: accC (NCTC13786_01547); acetyl-CoA carboxylase carboxyl transferase subunit alpha: accA (NCTC13786_01549); acetyl-CoA carboxylase carboxyl transferase subunit beta: accD (NCTC13786_01548); acetyl-CoA carboxylase biotin carboxyl carrier protein: fabE (NCTC13786_01545).
D-Erythrose 4-phosphate + Glycerone phosphate => Sedoheptulose 1,7-bisphosphate. Sedoheptulose 1,7-bisphosphate <=> Glycerone phosphate + D-Erythrose 4-phosphate (R01829, EC 4.1.2.13). Catalysed by fructose-bisphosphate aldolase, class II: fba_1, fba_2.
Pyruvate => Phosphoenolpyruvate. ATP + Pyruvate + Orthophosphate <=> AMP + Phosphoenolpyruvate + Diphosphate (R00206, EC 2.7.9.1). Catalysed by pyruvate, orthophosphate dikinase: ppdK (NCTC13786_01521).
Glycine => L-Serine. 5,10-Methylenetetrahydrofolate + Glycine + H2O <=> Tetrahydrofolate + L-Serine (R00945, EC 2.1.2.1). Catalysed by glycine hydroxymethyltransferase: glyA (NCTC13786_00193).
Glycine => Ammonia. Glycine + Tetrahydrofolate + NAD+ <=> 5,10-Methylenetetrahydrofolate + Ammonia + CO2 + NADH + H+ (R01221, EC 1.4.1.27). Catalysed by dihydrolipoyl dehydrogenase: NCTC13786_00409, lpdA (NCTC13786_00833).
D-Glucono-1,5-lactone 6-phosphate => 6-Phospho-D-gluconate. D-Glucono-1,5-lactone 6-phosphate + H2O <=> 6-Phospho-D-gluconate (R02035, EC 3.1.1.31). Catalysed by 6-phosphogluconolactonase: NCTC13786_00443.
(S)-Malate <=> Pyruvate. (S)-Malate + NAD+ <=> Pyruvate + CO2 + NADH + H+ (R00214, EC 1.1.1.38). Catalysed by malate dehydrogenase (oxaloacetate-decarboxylating): maeB (NCTC13786_00160).
Formate + Tetrahydrofolate => 10-Formyltetrahydrofolate. Tetrahydrofolate + Formate + ATP <=> ADP + Orthophosphate + 10-Formyltetrahydrofolate (R00943, EC 6.3.4.3). Catalysed by formate--tetrahydrofolate ligase: fhs1 (NCTC13786_00248), fhs (NCTC13786_01896).
10-Formyltetrahydrofolate => 5,10-Methenyltetrahydrofolate. 5,10-Methenyltetrahydrofolate + H2O <=> 10-Formyltetrahydrofolate + H+ (R01655, EC 3.5.4.9). Catalysed by methylenetetrahydrofolate dehydrogenase (NADP+) / methenyltetrahydrofolate cyclohydrolase: folD (NCTC13786_00694); methenyltetrahydrofolate cyclohydrolase: fchA (NCTC13786_01895).
5,10-Methenyltetrahydrofolate => 5,10-Methylenetetrahydrofolate. 5,10-Methylenetetrahydrofolate + NADP+ <=> 5,10-Methenyltetrahydrofolate + NADPH (R01220, EC 1.5.1.5). Catalysed by methylenetetrahydrofolate dehydrogenase (NADP+) / methenyltetrahydrofolate cyclohydrolase: folD.
Dihydrolipoylprotein => Lipoylprotein. Dihydrolipoylprotein + NAD+ <=> Lipoylprotein + NADH + H+ (R03815, EC 1.8.1.4). Catalysed by dihydrolipoyl dehydrogenase: NCTC13786_00409, lpdA.
D-Ribose 5-phosphate <=> 5-Phospho-alpha-D-ribose 1-diphosphate. ATP + D-Ribose 5-phosphate <=> AMP + 5-Phospho-alpha-D-ribose 1-diphosphate (R01049, EC 2.7.6.1). Catalysed by ribose-phosphate pyrophosphokinase: prs (NCTC13786_01154).
Pyruvate => Acetyl-CoA. Pyruvate + CoA + NAD+ <=> Acetyl-CoA + CO2 + NADH + H+ (R00209, EC 1.2.1.104). Catalysed by pyruvate dehydrogenase E1 component subunit alpha: acoA_1 (NCTC13786_00412), acoA_2 (NCTC13786_00836); pyruvate dehydrogenase E1 component subunit beta: bfmBAB (NCTC13786_00411), pdhB (NCTC13786_00835); dihydrolipoyl dehydrogenase: NCTC13786_00409, lpdA; pyruvate dehydrogenase E2 component (dihydrolipoyllysine-residue acetyltransferase): pdhC (NCTC13786_00410), acoC (NCTC13786_00834).
(S)-3-Hydroxybutanoyl-CoA <=> Acetoacetyl-CoA. (S)-3-Hydroxybutanoyl-CoA + NADP+ <=> Acetoacetyl-CoA + NADPH + H+ (R01976, EC 1.1.1.157). Catalysed by 3-hydroxybutyryl-CoA dehydrogenase: paaH (NCTC13786_01518).
D-Glyceraldehyde 3-phosphate => 3-Phospho-D-glycerate. D-Glyceraldehyde 3-phosphate + NADP+ + H2O <=> 3-Phospho-D-glycerate + NADPH + H+ (R01058, EC 1.2.1.9). Catalysed by glyceraldehyde-3-phosphate dehydrogenase (NADP+): gapN (NCTC13786_00641).
2-Oxoglutarate => Succinyl-CoA. 2-Oxoglutarate + CoA + NAD+ <=> Succinyl-CoA + CO2 + NADH + H+ (R08549, EC 1.2.1.105). Catalysed by dihydrolipoyl dehydrogenase: NCTC13786_00409, lpdA.
alpha-D-Glucose 6-phosphate <=> beta-D-Fructose 6-phosphate (R02740, EC 5.3.1.9). Catalysed by glucose-6-phosphate isomerase: pgi.
L-Serine => Ammonia + Pyruvate. L-Serine <=> Pyruvate + Ammonia (R00220, EC 4.3.1.17). Catalysed by L-serine dehydratase: sdhA (NCTC13786_01231), sdhB (NCTC13786_01232).
Ammonia => Carbamoyl phosphate. ATP + Ammonia + HCO3- <=> ADP + Carbamoyl phosphate + H2O (R00150, EC 2.7.2.2). Catalysed by carbamate kinase: arcC1_1 (NCTC13786_00733), arcC1_2 (NCTC13786_01409).

[Modules complete in this genome]
Serine biosynthesis, glycerate-3P => serine (M00020)
Cysteine biosynthesis, serine => cysteine (M00021)
Glycolysis, core module involving three-carbon compounds (M00002)
PRPP biosynthesis, ribose-5P => PRPP (M00005)
Glycolysis (Embden-Meyerhof pathway), glucose => pyruvate (M00001)
Pentose phosphate pathway, non-oxidative phase, fructose-6P => ribose-5P (M00007)
Phosphate acetyltransferase-acetate kinase pathway, acetyl-CoA => acetate (M00579)
Pyruvate oxidation, pyruvate => acetyl-CoA (M00307)
